Histidine metabolism - Burkholderia cenocepacia J2315
KEGG pathway bcj00340
Organism: Burkholderia cenocepacia J2315 (Prokaryotes > Bacteria > Betaproteobacteria > Burkholderia)
Genes are placed on KEGG's reference pathway by orthology. The organism may not use every step.
Class: Metabolism > Amino acid metabolism

[Histidine biosynthesis, PRPP => histidine (module M00026, complete in this genome)]
1. 5-Phospho-alpha-D-ribose 1-diphosphate <=> 1-(5-Phospho-D-ribosyl)-ATP. 1-(5-Phospho-D-ribosyl)-ATP + Diphosphate <=> ATP + 5-Phospho-alpha-D-ribose 1-diphosphate (R01071, EC 2.4.2.17). Catalysed by ATP phosphoribosyltransferase: hisG (BCAL0311); ATP phosphoribosyltransferase regulatory subunit: BCAL1874.
2. 1-(5-Phospho-D-ribosyl)-ATP => Phosphoribosyl-AMP. 1-(5-Phospho-D-ribosyl)-ATP + H2O <=> Phosphoribosyl-AMP + Diphosphate (R04035, EC 3.6.1.31). Catalysed by phosphoribosyl-ATP pyrophosphohydrolase: hisE (BCAL0320).
3. Phosphoribosyl-AMP => 5-(5-Phospho-D-ribosylaminoformimino)-1-(5-phosphoribosyl)-imidazole-4-carboxamide. Phosphoribosyl-AMP + H2O <=> 5-(5-Phospho-D-ribosylaminoformimino)-1-(5-phosphoribosyl)-imidazole-4-carboxamide (R04037, EC 3.5.4.19). Catalysed by phosphoribosyl-AMP cyclohydrolase: hisI (BCAL0319).
4. 5-(5-Phospho-D-ribosylaminoformimino)-1-(5-phosphoribosyl)-imidazole-4-carboxamide <=> N-(5'-Phospho-D-1'-ribulosylformimino)-5-amino-1-(5''-phospho-D-ribosyl)-4-imidazolecarboxamide (R04640, EC 5.3.1.16). Catalysed by phosphoribosylformimino-5-aminoimidazole carboxamide ribotide isomerase: hisA (BCAL0317).
5. N-(5'-Phospho-D-1'-ribulosylformimino)-5-amino-1-(5''-phospho-D-ribosyl)-4-imidazolecarboxamide => D-erythro-1-(Imidazol-4-yl)glycerol 3-phosphate. N-(5'-Phospho-D-1'-ribulosylformimino)-5-amino-1-(5''-phospho-D-ribosyl)-4-imidazolecarboxamide + L-Glutamine <=> D-erythro-1-(Imidazol-4-yl)glycerol 3-phosphate + 1-(5'-Phosphoribosyl)-5-amino-4-imidazolecarboxamide + L-Glutamate (R04558, EC 4.3.2.10). Catalysed by imidazole glycerol-phosphate synthase subunit HisF: hisF (BCAL0318); imidazole glycerol-phosphate synthase subunit HisH: hisH (BCAL0316).
6. D-erythro-1-(Imidazol-4-yl)glycerol 3-phosphate => 3-(Imidazol-4-yl)-2-oxopropyl phosphate. D-erythro-1-(Imidazol-4-yl)glycerol 3-phosphate <=> 3-(Imidazol-4-yl)-2-oxopropyl phosphate + H2O (R03457, EC 4.2.1.19). Catalysed by imidazoleglycerol-phosphate dehydratase: hisB (BCAL0314).
7. 3-(Imidazol-4-yl)-2-oxopropyl phosphate <=> L-Histidinol phosphate. L-Histidinol phosphate + 2-Oxoglutarate <=> 3-(Imidazol-4-yl)-2-oxopropyl phosphate + L-Glutamate (R03243, EC 2.6.1.9). Catalysed by histidinol-phosphate aminotransferase: hisC (BCAL0313), BCAL0797.
8. L-Histidinol phosphate => L-Histidinol. L-Histidinol phosphate + H2O <=> L-Histidinol + Orthophosphate (R03013, EC 3.1.3.15). Catalysed by histidinol-phosphatase: BCAL3263, BCAM0409.
9. L-Histidinol => L-Histidinal. L-Histidinol + NAD+ <=> L-Histidinal + NADH + H+ (R03012, EC 1.1.1.23). Catalysed by histidinol dehydrogenase: hisD (BCAL0312).
10. L-Histidinal => L-Histidine. L-Histidinal + H2O + NAD+ <=> L-Histidine + NADH + H+ (R01163, EC 1.1.1.23). Catalysed by histidinol dehydrogenase: hisD.

[Histidine degradation, histidine => N-formiminoglutamate => glutamate (module M00045, complete in this genome)]
1. L-Histidine => Urocanate. L-Histidine <=> Urocanate + Ammonia (R01168, EC 4.3.1.3). Catalysed by histidine ammonia-lyase: hutH (BCAL2246), BCAS0114.
2. Urocanate => 4-Imidazolone-5-propanoate. 4-Imidazolone-5-propanoate <=> Urocanate + H2O (R02914, EC 4.2.1.49). Catalysed by urocanate hydratase: hutU (BCAL2244).
3. 4-Imidazolone-5-propanoate => N-Formimino-L-glutamate. 4-Imidazolone-5-propanoate + H2O <=> N-Formimino-L-glutamate (R02288, EC 3.5.2.7). Catalysed by imidazolonepropionase: BCAL2242.
4. N-Formimino-L-glutamate => N-Formyl-L-glutamate. N-Formimino-L-glutamate + H2O <=> N-Formyl-L-glutamate + Ammonia (R02286, EC 3.5.3.13). Catalysed by formimidoylglutamate deiminase: BCAL2241.
5. N-Formyl-L-glutamate => L-Glutamate. N-Formyl-L-glutamate + H2O <=> Formate + L-Glutamate (R00525, EC 3.5.1.68). Catalysed by N-formylglutamate deformylase: BCAL2240.

[Further reactions]
- L-Glutamate + L-Cysteine => gamma-L-Glutamyl-L-cysteine. ATP + L-Glutamate + L-Cysteine <=> ADP + Orthophosphate + gamma-L-Glutamyl-L-cysteine (R00894, EC 6.3.2.2). Catalysed by glutamate---cysteine ligase: BCAL0439, gshA (BCAL0731).
- L-Histidine => Hercynine. L-Histidine + 3 S-Adenosyl-L-methionine + H+ <=> Hercynine + 3 S-Adenosyl-L-homocysteine (R01169, EC 2.1.1.44). Catalysed by L-histidine Nalpha-methyltransferase: BCAL3489.
- Imidazole-4-acetaldehyde => Imidazole-4-acetate. Imidazole-4-acetaldehyde + NAD+ + H2O <=> Imidazole-4-acetate + NADH + H+ (R04065, EC 1.2.1.3). Catalysed by aldehyde dehydrogenase (NAD+): BCAL1831, BCAL2623, BCAS0138, BCAS0277, BCAS0396.
- N-Methylhistamine => Methylimidazole acetaldehyde. N-Methylhistamine + H2O + Oxygen <=> Methylimidazole acetaldehyde + Ammonia + Hydrogen peroxide (R04674, EC 1.4.3.4). Catalysed by monoamine oxidase: BCAM0112, BCAM0123.

[Modules complete in this genome]
- Histidine biosynthesis, PRPP => histidine (M00026)
- Histidine degradation, histidine => N-formiminoglutamate => glutamate (M00045)
